Pentose and glucuronate interconversions in Lacticaseibacillus paracasei
Subsystem of Lactobacillus paracasei strain RI-210 (Tjmoutinho/Lactobacillus), a genome-scale metabolic model of Lacticaseibacillus paracasei. It holds 9 reactions and 14 genes.
The model file names no subsystems; reactions are grouped by the subsystem or pathway that their identifiers have in BiGG, VMH, KEGG or MetaCyc, so a group may be only a fragment of its pathway.

reaction | equation | compartment | EC | gene rule | PMID
rxn04082_c: L-ribulose-5-phosphate 4-epimerase | L-ribulose-5-phosphate ⇌ D-Xylulose5-phosphate | cytosol | 5.1.3.4 | 1597__SBML_DOTjSBML_DOT__peg_._1347 | -
rxn01199_c: ATP:D-xylulose 5-phosphotransferase | ATP + D-Lyxulose ⇌ ADP + H+ + D-Xylulose5-phosphate | cytosol | 2.7.1.17 | 1597__SBML_DOTjSBML_DOT__peg_._110 or 1597__SBML_DOTjSBML_DOT__peg_._1318 | -
rxn01114_c: ATP:D-ribulose 5-phosphotransferase | ATP + D-Ribulose ⇌ ADP + H+ + D-Ribulose5-phosphate | cytosol | 2.7.1.16, 2.7.1.47 | 1597__SBML_DOTjSBML_DOT__peg_._179 | -
rxn01044_c: D-xylose aldose-ketose-isomerase | Xylose ⇌ D-Lyxulose | cytosol | 5.3.1.5 | 1597__SBML_DOTjSBML_DOT__peg_._1881 or (1597__SBML_DOTjSBML_DOT__peg_._2156 or 1597__SBML_DOTjSBML_DOT__peg_._2582) | -
rxn00213_c: UTP:alpha-D-glucose-1-phosphate uridylyltransferase | UTP + Glucose-1-phosphate ⇌ PPi + UDP-glucose | cytosol | 2.7.7.9 | 1597__SBML_DOTjSBML_DOT__peg_._2626 | -
rxn02321_c: L-ribulose-5-phosphate 3-epimerase | L-ribulose-5-phosphate ⇌ L-Xylulose 5-phosphate | cytosol | 5.-.-.-, 5.1.3.1, 5.1.3.22 | 1597__SBML_DOTjSBML_DOT__peg_._474 or 1597__SBML_DOTjSBML_DOT__peg_._834 | -
rxn01291_c: L-Arabitol:NADP+ 1-oxidoreductase | NADP + L-Lyxitol ⇌ NADPH + H+ + L-Arabinose | cytosol | 1.1.1.21 | 1597__SBML_DOTjSBML_DOT__peg_._569 | -
rxn01292_c: L-Arabinose aldose-ketose-isomerase | L-Arabinose ⇌ L-Ribulose | cytosol | 5.3.1.4 | 1597__SBML_DOTjSBML_DOT__peg_._514 | -
rxn01308_c: L-xylulose 1-phosphate glycolaldehyde-lyase (glycerone-phosphate-forming) | L-Xylulose 1-phosphate ⇌ Glycerone-phosphate + Glycolaldehyde | cytosol | 4.1.2.19 | 1597__SBML_DOTjSBML_DOT__peg_._1328 or 1597__SBML_DOTjSBML_DOT__peg_._621 | -

Genes: 1597__SBML_DOTjSBML_DOT__peg_._110, 1597__SBML_DOTjSBML_DOT__peg_._1318, 1597__SBML_DOTjSBML_DOT__peg_._1347, 1597__SBML_DOTjSBML_DOT__peg_._179, 1597__SBML_DOTjSBML_DOT__peg_._514, 1597__SBML_DOTjSBML_DOT__peg_._1881, 1597__SBML_DOTjSBML_DOT__peg_._2156, 1597__SBML_DOTjSBML_DOT__peg_._2582, 1597__SBML_DOTjSBML_DOT__peg_._2626, 1597__SBML_DOTjSBML_DOT__peg_._474, 1597__SBML_DOTjSBML_DOT__peg_._834, 1597__SBML_DOTjSBML_DOT__peg_._569, 1597__SBML_DOTjSBML_DOT__peg_._1328, 1597__SBML_DOTjSBML_DOT__peg_._621